Pathway: Selenocompound metabolism - Mycobacterium sp. djl-10
KEGG pathway myj00450
Organism: Mycobacterium sp. djl-10 (Prokaryotes > Bacteria > Actinomycetota > Mycobacterium)
Genes are placed on KEGG's reference pathway by orthology. The organism may not use every step.
Only part of this genome's gene assignments is listed here.
Class: Metabolism > Metabolism of other amino acids

## Reactions
  Selenate => Adenylyl selenate. ATP + Selenate <=> Diphosphate + Adenylyl selenate (R04929, EC 2.7.7.4). Catalysed by bifunctional enzyme CysN/CysC: BCA37_23430, BCA37_26950.
  L-Selenocystathionine => Selenohomocysteine. L-Selenocystathionine + H2O <=> Selenohomocysteine + Ammonia + Pyruvate (R04941, EC 4.4.1.13). Catalysed by cysteine-S-conjugate beta-lyase: BCA37_28345.
  Selenohomocysteine => L-Selenomethionine. Selenohomocysteine + 5-Methyltetrahydropteroyltri-L-glutamate <=> L-Selenomethionine + Tetrahydropteroyltri-L-glutamate (R09365, EC 2.1.1.13). Catalysed by 5-methyltetrahydrofolate--homocysteine methyltransferase: BCA37_19000.
  L-Selenomethionine => Selenomethionyl-tRNA(Met). ATP + L-Selenomethionine + tRNA(Met) <=> AMP + Diphosphate + Selenomethionyl-tRNA(Met) (R04773, EC 6.1.1.10). Catalysed by methionyl-tRNA synthetase: BCA37_05880.
